One subsystem of W_La_Ca_iIA409_20Z (mkulyashov/20ZR_CS_GSM_model_mSystems), a genome-scale metabolic model of an organism or community that the file does not name: 3 reactions and 2 genes.
The model file names no subsystems; reactions are grouped by the subsystem or pathway that their identifiers have in BiGG, VMH, KEGG or MetaCyc, so a group may be only a fragment of its pathway.

1. phosphoserine phosphatase, EC 3.1.3.3
   3-phospho-L-serine + H2O → L-serine + phosphate  (cytosol)
   Genes: G_MEALZ_1032 [MEALZ_1032]

2. serine-glyoxylate aminotransferase, EC 2.6.1.45
   glyoxylate + L-serine → glycine + hydroxypyruvate  (cytosol)
   Genes: G_MEALZ_3218 [MEALZ_3218]

3. 5-aminolevulinate synthase
   glycine + H+ + succinyl-CoA → 5-amino-levulinate + CO2 + CoA  (cytosol)

Subsystem: Glycine, serine and threonine metabolism